# Cardiolipin Biosynthesis CL(20:4(5Z,8Z,11Z,14Z)/18:4(6Z,9Z,12Z,15Z)/14:0/22:5(7Z,10Z,13Z,16Z,19Z)) (SMP0244272)

Organism: Homo sapiens
Category: Metabolite Pathway / Metabolic

## Summary
Cardiolipin (CL) is an important component of the inner mitochondrial membrane where it constitutes about 20% of the total lipid composition. It is essential for the optimal function of numerous enzymes that are involved in mitochondrial energy metabolism (Wikipedia). Cardiolipin biosynthesis occurs mainly in the mitochondria, but there also exists an alternative synthesis route for CDP-diacylglycerol that takes place in the endoplasmic reticulum. This second route may supplement this pathway. All membrane-localized enzymes are coloured dark green in the image. First, dihydroxyacetone phosphate (or glycerone phosphate) from glycolysis is used by the cytosolic enzyme glycerol-3-phosphate dehydrogenase [NAD(+)] to synthesize sn-glycerol 3-phosphate. Second, the mitochondrial outer membrane enzyme glycerol-3-phosphate acyltransferase esterifies an acyl-group to the sn-1 position of sn-glycerol 3-phosphate to form 1-acyl-sn-glycerol 3-phosphate (lysophosphatidic acid or LPA). Third, the enzyme 1-acyl-sn-glycerol-3-phosphate acyltransferase converts LPA into phosphatidic acid (PA or 1,2-diacyl-sn-glycerol 3-phosphate) by esterifying an acyl-group to the sn-2 position of the glycerol backbone. PA is then transferred to the inner mitochondrial membrane to continue cardiolipin synthesis. Fourth, magnesium-dependent phosphatidate cytidylyltransferase catalyzes the conversion of PA into CDP-diacylglycerol. Fifth, CDP-diacylglycerol--glycerol-3-phosphate 3-phosphatidyltransferase synthesizes phosphatidylglycerophosphate (PGP). Sixth, phosphatidylglycerophosphatase and protein-tyrosine phosphatase dephosphorylates PGP to form phosphatidylglycerol (PG). Last, cardiolipin synthase catalyzes the synthesis of cardiolipin by transferring a phosphatidyl group from a second CDP-diacylglycerol to PG. It requires a divalent metal cation cofactor.

## Reactions among these elements
1. Dihydroxyacetone phosphate + NADH => Glycerol 3-phosphate + NAD; catalysed by Glycerol-3-phosphate dehydrogenase [NAD(+)], cytoplasmic (GPD1)
2. Arachidonyl-CoA + Glycerol 3-phosphate => Coenzyme A + LysoPA(20:4(5Z,8Z,11Z,14Z)/0:0); catalysed by Glycerol-3-phosphate acyltransferase (GPAM)

## Proteins
Glycerol-3-phosphate dehydrogenase [NAD(+)], cytoplasmic (GPD1, P21695); 1-Acyl-sn-glycerol-3-phosphate acyltransferase epsilon (AGPAT5, Q9NUQ2); Phosphatidate cytidylyltransferase 2 (CDS2, O95674); CDP-diacylglycerol--glycerol-3-phosphate 3-phosphatidyltransferase, mitochondrial (PGS1, Q32NB8); Phosphatidylglycerophosphatase and protein-tyrosine phosphatase 1 (PTPMT1, Q8WUK0); Cardiolipin synthase (CRLS1, Q9UJA2); Glycerol-3-phosphate acyltransferase

## Genes in the diagram
GPAM

## Metabolites
Arachidonyl-CoA; Coenzyme A; Cytidine monophosphate; Cytidine triphosphate; Dihydroxyacetone phosphate; Glycerol 3-phosphate; Hydrogen Ion; LysoPA(20:4(5Z,8Z,11Z,14Z)/0:0); NAD; NADH; PA(20:4(5Z,8Z,11Z,14Z)/18:4(6Z,9Z,12Z,15Z)); PG(16:0/16:0); Phosphate; Pyrophosphate; Stearidonoyl-CoA; Water

## References
PMID 16678169, PMID 21173190, PMID 22409430, PMID 18238778, PMID 16460752, PMID 24549054, PMID 7772607, PMID 14702039, PMID 17974005